Glycerophospholipid metabolism in Actinobacillus succinogenes (strain ATCC 55618 / 130Z)
Subsystem of Path2Models BMID000000140364, a genome-scale metabolic model of Actinobacillus succinogenes (strain ATCC 55618 / 130Z). It holds 23 reactions and 33 genes.
The model assigns no subsystems; reactions are grouped by the KEGG pathway of their KEGG reaction, so a group may be only a fragment of its pathway. Arrows are two-way because the pipeline did not curate directions.

- H(+) + CMP + 3-sn-phosphatidyl-L-serine <-> a CDP-diacylglycerol + L-serine in the intracellular. CDP-diacylglycerol:L-serine 3-phosphatidyltransferase (EC 2.7.8.8), encoded by Asuc_2007 or MetaCyc_GHDX_2088_MONOMER.
- H(+) + diphosphate(3-) + a CDP-diacylglycerol <-> H(+) + a 1,2-diacylglycerol-3-phosphate + CTP(3-) in the intracellular. CTP:phosphatidate cytidyltransferase (EC 2.7.7.41), encoded by Asuc_1966 or MetaCyc_GHDX_2046_MONOMER.
- a 1,2-diacylglycerol-3-phosphate + CoA <-> 1-acyl-sn-glycerol 3-phosphate + acyl-CoA in the intracellular. acyl-CoA:1-acyl-sn-glycerol-3-phosphate 2-O-acyltransferase (EC 2.3.1.51), encoded by Asuc_2071 or MetaCyc_GHDX_2153_MONOMER.
- CoA + 1-acyl-sn-glycerol 3-phosphate <-> acyl-CoA + sn-glycerol 3-phosphate(2-) in the intracellular. acyl-CoA:sn-glycerol-3-phosphate 1-O-acyltransferase (EC 2.3.1.15), encoded by Asuc_1763 or Asuc_1883 or Asuc_2004 or MetaCyc_GHDX_2084_MONOMER or MetaCyc_GHDX_1837_MONOMER.
- H2O + sn-glycero-3-phosphoethanolamine zwitterion <-> H(+) + ethanolamine + sn-glycerol 3-phosphate(2-) in the intracellular. sn-Glycero-3-phosphoethanolamine glycerophosphohydrolase (EC 3.1.4.2, 3.1.4.46), encoded by Asuc_0592.
- ethanolamine + 3-sn-phosphatidyl-L-serine <-> sn-glycero-3-phosphoethanolamine zwitterion + L-serine in the intracellular. L-1-phosphatidylethanolamine:L-serine phosphatidyltransferase (EC 2.7.8.29), encoded by Asuc_0719.
- H2O + 1-acyl-sn-glycero-3-phosphoethanolamine <-> H(+) + sn-glycero-3-phosphoethanolamine zwitterion + fatty acid anion in the intracellular. 1-Acyl-sn-glycero-3-phosphoethanolamine aldehydohydrolase (EC 3.1.1.5), encoded by Asuc_0277.
- H2O + 2-acyl-sn-glycero-3-phosphoethanolamine <-> sn-glycero-3-phosphoethanolamine zwitterion + fatty acid anion in the intracellular. L-2-Lysophosphatidylethanolamine aldehydohydrolase (EC 3.1.1.5), encoded by Asuc_0277.
- H2O + 2-acylglycerophosphocholine <-> H(+) + L-alpha-glycerophosphocholine + fatty acid anion in the intracellular. R02744 (EC 3.1.1.5), encoded by Asuc_0277 or MetaCyc_GHDX_289_MONOMER.
- H2O + 1-acylglycerophosphocholine <-> L-alpha-glycerophosphocholine + fatty acid anion in the intracellular. 1-Acyl-sn-glycero-3-phosphocholine acylhydrolase (EC 3.1.1.4, 3.1.1.5), encoded by Asuc_0277.
- H2O + L-alpha-glycerophosphocholine <-> H(+) + sn-glycerol 3-phosphate(2-) + choline in the intracellular. sn-Glycero-3-phosphocholine glycerophosphohydrolase (EC 3.1.4.2, 3.1.4.46), encoded by Asuc_0592.
- H(+) + NADH(2-) + glycerone phosphate <-> sn-glycerol 3-phosphate(2-) + NAD(+) in the intracellular. sn-Glycerol-3-phosphate:NAD+ 2-oxidoreductase (EC 1.1.1.261, 1.1.1.8, 1.1.1.94), encoded by Asuc_0385.
- H(+) + NADPH + glycerone phosphate <-> NADP(+) + sn-glycerol 3-phosphate(2-) in the intracellular. sn-Glycerol-3-phosphate:NADP+ 2-oxidoreductase (EC 1.1.1.261, 1.1.1.94), encoded by Asuc_0385 or MetaCyc_GHDX_403_MONOMER.
- H(+) + sn-glycerol 3-phosphate(2-) + FAD <-> H(+) + FADH2 + glycerone phosphate in the intracellular. sn-Glycerol-3-phosphate:(acceptor) 2-oxidoreductase (EC 1.1.5.3, 1.1.99.5), encoded by Asuc_0203 or Asuc_0204 or Asuc_0205.
- H2O + 3-(3-sn-phosphatidyl)-sn-glycerol 1-phosphate <-> sn-glycerol 3-phosphate(2-) + phosphate in the intracellular. Phosphatidylglycerophosphate phosphohydrolase (EC 3.1.3.27), encoded by Asuc_1485 or Asuc_1503 or MetaCyc_GHDX_1554_MONOMER or MetaCyc_GHDX_1573_MONOMER.
- H(+) + diphosphate(3-) + CDP-glycerol(2-) <-> H(+) + CTP(3-) + sn-glycerol 3-phosphate(2-) in the intracellular. CTP:sn-glycerol-3-phosphate cytidylyltransferase (EC 2.7.7.39), encoded by Asuc_0816 or MetaCyc_GHDX_850_MONOMER.
- H(+) + a 1,2-diacylglycerol-3-phosphate + CDP <-> 1,2-diacyl-sn-glycerol + CTP(3-) in the intracellular. CTP:1,2-diacyl-sn-glycerol 3-phosphotransferase (EC 2.7.1.174), encoded by Asuc_0190.
- H(+) + a 1,2-diacylglycerol-3-phosphate + ADP <-> ATP + 1,2-diacyl-sn-glycerol in the intracellular. ATP:1,2-diacylglycerol 3-phosphotransferase (EC 2.7.1.107), encoded by Asuc_0190 or MetaCyc_GHDX_202_MONOMER.
- 1,2-diacyl-sn-glycerol + phosphate <-> a 1,2-diacylglycerol-3-phosphate + H2O in the intracellular. 1,2-diacyl-sn-glycerol 3-phosphate phosphohydrolase (EC 3.1.3.4, 3.1.3.81), encoded by Asuc_0190.
- H(+) + CMP + 3-(3-sn-phosphatidyl)-sn-glycerol 1-phosphate <-> a CDP-diacylglycerol + sn-glycerol 3-phosphate(2-) in the intracellular. CDP-diacylglycerol:sn-glycerol-3-phosphate 3-phosphatidyltransferase (EC 2.7.8.5), encoded by Asuc_1699 or MetaCyc_GHDX_1770_MONOMER.
- H(+) + CMP + a cardiolipin <-> a CDP-diacylglycerol + sn-glycerol 3-phosphate(2-) in the intracellular. CDP-diacylglycerol:phosphatidylglycerol 3-phosphatidyltransferase (EC 2.7.8.-, 2.7.8.5), encoded by Asuc_0144 or MetaCyc_GHDX_156_MONOMER.
- alditol + a cardiolipin <-> 2 sn-glycerol 3-phosphate(2-) in the intracellular. R07390 (EC 2.7.8.-), encoded by Asuc_0144 or MetaCyc_GHDX_156_MONOMER.
- H(+) + 3-sn-phosphatidyl-L-serine <-> CO(2) + sn-glycero-3-phosphoethanolamine zwitterion in the intracellular. Phsophatidyl-L-serine carboxy-lyase (EC 4.1.1.65), encoded by Asuc_0719 or MetaCyc_GHDX_751_MONOMER.